One subsystem of Pseudomonas_mandelii (AuReMe/HoloInteract), a genome-scale metabolic model of Pseudomonas mandelii: 3 reactions and 3 genes.

reaction | equation | compartment | EC | gene rule | PMID
tRNA guanosine(34) transglycosylase Tgt | a guanine34 in tRNA + preQ1 -> guanine + a 7-aminomethyl-7-deazaguanosine34 in tRNA | cytosol | - | K3369_RS25765 | -
tRNA preQ1(34) S-adenosylmethionine ribosyltransferase-isomerase QueA | S-adenosyl-L-methionine + a 7-aminomethyl-7-deazaguanosine34 in tRNA -> an epoxyqueuosine34 in tRNA + adenine + L-methionine + H+ | cytosol | - | K3369_RS25770 | -
tRNA epoxyqueuosine(34) reductase QueG | an epoxyqueuosine34 in tRNA + a reduced two electron carrier -> a queuosine34 in tRNA + an oxidized electron carrier + H2O | cytosol | - | K3369_RS03525 | -

Subsystem: queuosine biosynthesis III (queuosine salvage)